One subsystem of Path2Models BMID000000141394, a genome-scale metabolic model of Yersinia pestis CO92: 11 reactions and 8 genes.
The model assigns no subsystems; reactions are grouped by the KEGG pathway of their KEGG reaction, so a group may be only a fragment of its pathway. Arrows are two-way because the pipeline did not curate directions.

- glycerone phosphate <=> D-glyceraldehyde 3-phosphate in the intracellular. D-glyceraldehyde-3-phosphate aldose-ketose-isomerase (EC 5.3.1.1), encoded by tpiA.
- H2O + 1D-myo-inositol 3-phosphate(2-) <=> myo-inositol + phosphate in the intracellular. 1D-myo-Inositol 3-phosphate phosphohydrolase (EC 3.1.3.25), encoded by suhB.
- H2O + 1D-myo-inositol 4-phosphate(2-) <=> myo-inositol + phosphate in the intracellular. 1D-myo-Inositol 4-phosphate phosphohydrolase (EC 3.1.3.25), encoded by suhB.
- H2O + 1D-myo-inositol 1-phosphate(2-) <=> myo-inositol + phosphate in the intracellular. 1D-myo-Inositol 1-phosphate phosphohydrolase (EC 3.1.3.25), encoded by suhB.
- H2O + 1D-myo-inositol hexakisphosphate <=> 1D-myo-inositol 1,2,3,5,6-pentakisphosphate(10-) + phosphate in the intracellular. myo-inositol-hexakisphosphate 4-phosphohydrolase (EC 3.1.3.26, 3.1.3.62), encoded by YPO_RS09230.
- H(+) + 3D-3,5/4-trihydroxycyclohexane-1,2-dione + H2O <=> 2,4,6/3,5-pentahydroxycyclohexanone in the intracellular. 2,4,6/3,5-Pentahydroxycyclohexanone hydro-lyase (EC 4.2.1.44), encoded by iolE.
- H(+) + 3D-3,5/4-trihydroxycyclohexane-1,2-dione + H2O <=> H(+) + 5-deoxy-D-glucuronate in the intracellular. 3D-(3,5/4)-Trihydroxycyclohexane-1,2-dione acylhydrolase (decyclizing) (EC 3.7.1.-, 3.7.1.n2), encoded by iolD.
- 5-dehydro-2-deoxy-D-gluconate <=> 5-deoxy-D-glucuronate in the intracellular. 5-Deoxy-glucuranate isomerase (EC 5.3.1.-, 5.3.1.n1), encoded by iolB.
- H(+) + 6-phosphonato-5-dehydro-2-deoxy-D-gluconate(3-) + ADP <=> 5-dehydro-2-deoxy-D-gluconate + ATP in the intracellular. ATP:5-dehydro-2-deoxy-D-gluconate 6-phosphotransferase (EC 2.7.1.92), encoded by YPO_RS13880.
- CoA + 3-oxopropanoate + NAD(+) <=> NADH(2-) + CO(2) + acetyl-CoA(4-) in the intracellular. 3-Oxopropanoate:NAD+ oxidoreductase (decarboxylating, CoA-acetylating) (EC 1.2.1.-, 1.2.1.18, 1.2.1.27), encoded by YPO_RS13845.
- CO(2) + acetyl-CoA(4-) + NADPH <=> CoA + 3-oxopropanoate + NADP(+) in the intracellular. 3-Oxopropanoate:NADP+ oxidoreductase (decarboxylating, CoA-acetylating) (EC 1.2.1.-, 1.2.1.18), encoded by YPO_RS13845.

Genes: tpiA, YPO_RS13845, suhB, YPO_RS09230, iolE, iolD, iolB, YPO_RS13880

Subsystem: Inositol phosphate metabolism